AGORA2 Salmonella enterica subsp enterica serovar Agona str 29 O 08: Fluorobenzoate degradation
Organism: Salmonella enterica subsp enterica serovar Agona str 29 O 08
3 reactions and 1 gene.

1. 3-fluorocyclohexadiene-cis,cis-1,2-diol-1-carboxylate:NAD+oxidoreductase (decarboxylating) (3FCHDCOR)
   3-Fluorocyclohexadiene-cis,cis-1,2-diol-1-carboxylate + NAD+ => 3-Fluorocatechol + CO2 + NADH  (cytosol)
   Genes: WP_001112174.1

2. 4-fluorocyclohexadiene-cis,cis-1,2-diol-1-carboxylate:NAD+oxidoreductase (decarboxylating) (4FCHDCOR)
   4-Fluorocyclohexadiene-cis,cis-1,2-diol-1-carboxylate + NAD+ <=> 4-Fluorocatechol + CO2 + NADH  (cytosol)
   Genes: WP_001112174.1

3. 5-Fluorocyclohexadiene-cis,cis-1,2-diol-1-carboxylate:NAD+oxidoreductase (decarboxylating) (5FCHDCOR)
   5-Fluorocyclohexadiene-cis,cis-1,2-diol-1-carboxylate + NAD+ <=> 4-Fluorocatechol + CO2 + NADH  (cytosol)
   Genes: WP_001112174.1